Glutamate metabolism in an organism or community that the file does not name
Subsystem of SRR9205709.asm1 (Gibbons-Lab/2021_microbiome_course_data), a genome-scale metabolic model of an organism or community that the file does not name. It holds 8 reactions and 16 genes.
The model file names no subsystems; reactions are grouped by the subsystem or pathway that their identifiers have in BiGG, VMH, KEGG or MetaCyc, so a group may be only a fragment of its pathway.

reaction | equation | compartment | EC | gene rule | PMID
Glutaminase | L-Glutamine + H2O → L-Glutamate + Ammonium | periplasm | 1.4.1.13, 1.4.7.1, 3.5.1.2, 3.5.1.38, 4.3.3.6, 6.3.4.2, 6.3.5.2, 6.3.5.4, 6.3.5.5 | k141_4_465 or k141_68_80 | -
Glutamine synthetase | ATP + L-Glutamate + Ammonium → ADP + L-Glutamine + H+ + Phosphate | cytosol | 6.3.1.2 | k141_103_161 | -
Glutaminase | L-Glutamine + H2O → L-Glutamate + Ammonium | cytosol | 1.4.1.13, 1.4.7.1, 3.5.1.2, 3.5.1.38, 4.3.3.6, 6.3.4.2, 6.3.5.2, 6.3.5.4, 6.3.5.5 | k141_103_177 or k141_20_50 or k141_20_61 or k141_27_3 or k141_4_465 or k141_68_113 or k141_68_114 or k141_68_87 | -
Glutamate Decarboxylase | L-Glutamate + H+ → 4-Aminobutanoate + CO2 | cytosol | 4.1.1.15 | k141_14_75 or k141_27_2 | -
Glutamate dehydrogenase  NAD | L-Glutamate + H2O + Nicotinamide adenine dinucleotide ⇌ 2-Oxoglutarate + H+ + Nicotinamide adenine dinucleotide - reduced + Ammonium | cytosol | 1.4.1.2, 1.4.1.3, 1.4.1.4 | k141_32_55 | -
Glutamate dehydrogenase (NADP) | L-Glutamate + H2O + Nicotinamide adenine dinucleotide phosphate ⇌ 2-Oxoglutarate + H+ + Nicotinamide adenine dinucleotide phosphate - reduced + Ammonium | cytosol | 1.4.1.13, 1.4.1.3, 1.4.1.4 | k141_32_55 or (k141_20_61 and k141_68_110) | -
Glutamate synthase  NADH2 | 2-Oxoglutarate + L-Glutamine + H+ + Nicotinamide adenine dinucleotide - reduced → 2 L-Glutamate + Nicotinamide adenine dinucleotide | cytosol | 1.4.1.14 | k141_20_61 or k141_36_154 or k141_68_110 or (k141_68_109 and k141_68_110) | -
Glutamate synthase (NADPH) | 2-Oxoglutarate + L-Glutamine + H+ + Nicotinamide adenine dinucleotide phosphate - reduced → 2 L-Glutamate + Nicotinamide adenine dinucleotide phosphate | cytosol | 1.4.1.13 | k141_20_61 or k141_36_154 or k141_68_110 or (k141_20_61 and k141_68_110) or (k141_68_109 and k141_68_110) | -

Genes: k141_103_161, k141_14_75, k141_27_2, k141_32_55, k141_20_61, k141_68_110, k141_103_177, k141_20_50, k141_27_3, k141_4_465, k141_68_113, k141_68_114, k141_68_87, k141_68_80, k141_36_154, k141_68_109